# Sulfur cycle - Arthrobacter alpinus A3
KEGG pathway arw01320
Organism: Arthrobacter alpinus A3 (Prokaryotes > Bacteria > Actinomycetota > Arthrobacter)
Derived from the reference map by orthology, which does not show that the pathway is active here.
Class: Pathway map

Assimilatory sulfate reduction, sulfate => H2S (module M00176, partly present):
Step 1: Sulfate => Adenylyl sulfate. ATP + Sulfate <=> Diphosphate + Adenylyl sulfate (R00529, EC 2.7.7.4). Catalysed by sulfate adenylyltransferase subunit 1: MB46_14240; sulfate adenylyltransferase subunit 2: MB46_14245.
Step 2: Adenylyl sulfate => 3'-Phosphoadenylyl sulfate. Reaction R00509. No gene is listed for this step.
Step 3: 3'-Phosphoadenylyl sulfate => Sulfite. Thioredoxin + 3'-Phosphoadenylyl sulfate <=> Thioredoxin disulfide + Sulfite + Adenosine 3',5'-bisphosphate (R02021, EC 1.8.4.8). Catalysed by phosphoadenosine phosphosulfate reductase: MB46_14250.
Step 4: Sulfite => Hydrogen sulfide. Hydrogen sulfide + 6 Oxidized ferredoxin + 3 H2O <=> Sulfite + 6 Reduced ferredoxin + 6 H+ (R00859, EC 1.8.7.1). Catalysed by sulfite reductase (ferredoxin): MB46_14255.

Further reactions:
- Hydrogen sulfide => L-Cysteine. O-Acetyl-L-serine + Hydrogen sulfide <=> L-Cysteine + Acetate (R00897, EC 2.5.1.47). Catalysed by cysteine synthase: MB46_09390, MB46_11045.

Modules complete in this genome:
- Cysteine biosynthesis, serine => cysteine (M00021)
